Fischerella-sp-NIES-3754 (paromita98/RECONSTRUCTION-OF-GENOME-SCALE-METABOLIC-MODEL): pyruvate fermentation to butanol I
Organism: an organism or community that the file does not name
24 reactions and 1 gene.

1. Acetyl-CoA:acetyl-CoA C-acetyltransferase, EC 2.3.1.16, 2.3.1.9
   2 Acetyl-CoA ⇌ CoA + Acetoacetyl-CoA  (cytosol)
   Genes: NZ_AP017305_1_1967934_1966762

2. (S)-3-Hydroxybutanoyl-CoA:NAD+ oxidoreductase, EC 1.1.1.35
   NAD + (S)-3-Hydroxybutyryl-CoA ⇌ H+ + NADH + Acetoacetyl-CoA  (cytosol)

3. Glycerol:NADP+ oxidoreductase, EC 1.1.1.21, 1.1.1.139
   NADP + Glycerol ⇌ H+ + NADPH + D-Glyceraldehyde  (cytosol)

4. butanal:NAD+ oxidoreductase (CoA-acylating), EC 1.2.1.10
   NAD + CoA + Butanal ⇌ H+ + NADH + Butyryl-CoA  (cytosol)

5. butanoyl-CoA:acetyl-CoA C-butanoyltransferase, EC 2.3.1.9, 2.3.1.16
   Acetyl-CoA + Butyryl-CoA ⇌ CoA + 3-Oxohexanoyl-CoA  (cytosol)

6. (S)-Hydroxyhexanoyl-CoA:NAD+ oxidoreductase, EC 1.1.1.35
   NAD + (S)-Hydroxyhexanoyl-CoA ⇌ H+ + NADH + 3-Oxohexanoyl-CoA  (cytosol)

7. (S)-3-Hydroxyhexadecanoyl-CoA:NAD+ oxidoreductase, EC 1.1.1.35
   NAD + (S)-3-Hydroxyhexadecanoyl-CoA ⇌ H+ + NADH + 3-Oxopalmitoyl-CoA  (cytosol)

8. (S)-3-Hydroxydodecanoyl-CoA:NAD+ oxidoreductase, EC 1.1.1.35
   NAD + (S)-3-Hydroxydodecanoyl-CoA ⇌ H+ + NADH + 3-Oxododecanoyl-CoA  (cytosol)

9. (S)-Hydroxydecanoyl-CoA:NAD+ oxidoreductase, EC 1.1.1.35
   NAD + (S)-Hydroxydecanoyl-CoA ⇌ H+ + NADH + 3-Oxodecanoyl-CoA  (cytosol)

10. (S)-Hydroxyoctanoyl-CoA:NAD+ oxidoreductase, EC 1.1.1.35
   NAD + (S)-Hydroxyoctanoyl-CoA ⇌ H+ + NADH + 3-Oxooctanoyl-CoA  (cytosol)

11. 3alpha,7alpha,24-trihydroxy-5beta-cholestanoyl-CoA:NAD+ oxidoreductase, EC 1.1.1.35
   NAD + 3alpha,7alpha,24-Trihydroxy-5beta-cholestanoyl-CoA ⇌ H+ + NADH + 3alpha,7alpha-Dihydroxy-5beta-24-oxocholestanoyl-CoA  (cytosol)

12. 3alpha,7alpha,12alpha,24-tetrahydroxy-5beta-cholestanoyl-CoA:NAD+ oxidoreductase, EC 1.1.1.35
   NAD + 3alpha,7alpha,12alpha,24-Tetrahydroxy-5beta-cholestanoyl-CoA ⇌ H+ + NADH + 3alpha,7alpha,12alpha-Trihydroxy-5beta-24-oxocholestanoyl-CoA  (cytosol)

13. 3alpha,7alpha,12alpha,24-tetrahydroxy-5beta-cholestanoyl-CoA:NAD+ oxidoreductase, EC 1.1.1.35
   NAD + (24R,25R)-3alpha,7alpha,12alpha,24-Tetrahydroxy-5beta-cholestan-26- oyl-CoA ⇌ H+ + NADH + 3alpha,7alpha,12alpha-Trihydroxy-5beta-24-oxocholestanoyl-CoA  (cytosol)

14. (3S)-3-Hydroxyacyl-CoA:NAD+ oxidoreductase, EC 1.1.1.35
   NAD + (Hydroxymethylphenyl)succinyl-CoA ⇌ H+ + NADH + Benzoylsuccinyl-CoA  (cytosol)

15. (S)-3-hydroxyacyl-CoA:NAD+ oxidoreductase, EC 1.1.1.35
   H+ + NADH + 3-Oxoadipyl-CoA → NAD + (3S)-3-Hydroxyadipyl-CoA  (cytosol)

16. pyruvate ferredoxin oxidoreductase, EC 1.2.7.1
   H+ + CO2 + Acetyl-CoA + 2 Reducedferredoxin ⇌ Pyruvate + CoA + 2 Oxidizedferredoxin  (cytosol)

17. (3S)-3-Hydroxyacyl-CoA:NAD+ oxidoreductase, EC 1.1.1.35
   NAD + (S)-3-Hydroxyacyl-CoA ⇌ H+ + NADH + 3-Oxoacyl-CoA  (cytosol)

18. (S)-3-Hydroxytetradecanoyl-CoA:NAD+ oxidoreductase, EC 1.1.1.35
   H+ + NADH + 3-Oxotetradecanoyl-CoA → NAD + (S)-3-Hydroxytetradecanoyl-CoA  (cytosol)

19. rxn07680, EC 1.1.1.35
   NAD + 3-Hydroxy-OPC8-CoA ⇌ H+ + NADH + 3-Oxo-OPC8-CoA  (cytosol)

20. rxn07684, EC 1.1.1.35
   NAD + 3-Hydroxy-OPC6-CoA ⇌ H+ + NADH + 3-Oxo-OPC6-CoA  (cytosol)

21. rxn07688, EC 1.1.1.35
   NAD + 3-Hydroxy-OPC4-CoA ⇌ H+ + NADH + 3-Oxo-OPC4-CoA  (cytosol)

22. 3-hydroxy-5-methylhex-4-enoyl-CoA:NAD+ oxidoreductase, EC 1.1.1.35
   NAD + 3-Hydroxy-5-methylhex-4-enoyl-CoA ⇌ H+ + NADH + 5-Methyl-3-oxo-4-hexenoyl-CoA  (cytosol)

23. 3-hydroxyacyl-CoA dehydrogenase (3-oxooctadecanoyl-CoA), EC 1.1.1.35
   NAD + (S)-3-Hydroxyoctadecanoyl-CoA → H+ + NADH + 3-Oxostearoyl-CoA  (cytosol)

24. 3-Hydroxy-2-methylpropanoate:NAD+ oxidoreductase, EC 1.1.1.35
   NAD + (2R)-3-hydroxy-2-methylpropanoate ⇌ H+ + NADH + (2S)-2-methyl-3-oxopropanoate  (cytosol)